Aflatoxin biosynthesis in Corynebacterium diphtheriae (strain BH8)
Subsystem of Path2Models BMID000000141587, a genome-scale metabolic model of Corynebacterium diphtheriae (strain BH8). It holds 1 reaction and 2 genes.
The model assigns no subsystems; reactions are grouped by the KEGG pathway of their KEGG reaction, so a group may be only a fragment of its pathway. Arrows are two-way because the pipeline did not curate directions.

reaction | equation | compartment | EC | gene rule | PMID
MNXR358_i: Acetyl-CoA:carbon-dioxide ligase (ADP-forming) | H(+) + malonyl-CoA(5-) + ADP + phosphate ⇌ acetyl-CoA(4-) + ATP + bicarbonate | intracellular | 6.4.1.2 | CDBH8_0767 or CDBH8_0607 | -